One subsystem of Achromobacter xylosoxidans GCA_010815595.1 (cristalzucsd/Achromobacter_xylosoxidans), a genome-scale metabolic model of Achromobacter xylosoxidans: 14 reactions and 11 genes.
The model file names no subsystems; reactions are grouped by the subsystem or pathway that their identifiers have in BiGG, VMH, KEGG or MetaCyc, so a group may be only a fragment of its pathway.

1. Murein polymerizing transglycosylase
   2 Undecaprenyl-diphospho-N-acetylmuramoyl-(N-acetylglucosamine)-L-ala-D-glu-meso-2,6-diaminopimeloyl-D-ala-D-ala [cytoplasm] -> 2 H+ [cytoplasm] + Two linked disacharide pentapeptide murein units (uncrosslinked, middle of chain) [periplasm] + 2 Undecaprenyl diphosphate [cytoplasm]
   Genes: (G_NEV05439__46__1 [NEV05439.1] and G_NEV08204__46__1 [NEV08204.1]) or (G_NEV08419__46__1 [NEV08419.1] and G_NEV05439__46__1 [NEV05439.1]) or (G_NEV04012__46__1 [NEV04012.1] and G_NEV05439__46__1 [NEV05439.1]) or (G_NEV03492__46__1 [NEV03492.1] and G_NEV05439__46__1 [NEV05439.1])

2. Murein polymerizing transglycosylase 2 (three linked units)
   Two linked disacharide pentapeptide murein units (uncrosslinked, middle of chain) [periplasm] + Undecaprenyl-diphospho-N-acetylmuramoyl-(N-acetylglucosamine)-L-ala-D-glu-meso-2,6-diaminopimeloyl-D-ala-D-ala [cytoplasm] -> H+ [cytoplasm] + Undecaprenyl diphosphate [cytoplasm] + Three linked disacharide pentapeptide murein units (uncrosslinked, middle of chain) [periplasm]
   Genes: (G_NEV05439__46__1 [NEV05439.1] and G_NEV08204__46__1 [NEV08204.1]) or (G_NEV08419__46__1 [NEV08419.1] and G_NEV05439__46__1 [NEV05439.1]) or (G_NEV04012__46__1 [NEV04012.1] and G_NEV05439__46__1 [NEV05439.1]) or (G_NEV03492__46__1 [NEV03492.1] and G_NEV05439__46__1 [NEV05439.1])

3. Murein crosslinking transpeptidase 1A:(A2pm->D-ala) (periplasm)
   Three linked disacharide pentapeptide murein units (uncrosslinked, middle of chain) -> Three disacharide linked murein units (pentapeptide crosslinked tetrapeptide (A2pm->D-ala) tetrapeptide corsslinked tetrapeptide (A2pm->D-ala)) (middle of chain) + 2 D-Alanine  (periplasm)
   Genes: (G_NEV07560__46__1 [NEV07560.1] and G_NEV05443__46__1 [NEV05443.1] and G_NEV08419__46__1 [NEV08419.1]) or (G_NEV07560__46__1 [NEV07560.1] and G_NEV05443__46__1 [NEV05443.1] and G_NEV03492__46__1 [NEV03492.1])

4. Murein D,D-carboxypeptidase (murein5px4px4p) (periplasm), EC 3.4.16.4
   H2O + Three disacharide linked murein units (pentapeptide crosslinked tetrapeptide (A2pm->D-ala) tetrapeptide corsslinked tetrapeptide (A2pm->D-ala)) (middle of chain) -> D-Alanine + Three disacharide linked murein units (tetrapeptide crosslinked tetrapeptide (A2pm->D-ala) & tetrapeptide corsslinked tetrapeptide (A2pm->D-ala)) (middle of chain)  (periplasm)
   Genes: G_NEV05741__46__1 [NEV05741.1] or G_NEV06527__46__1 [NEV06527.1] or G_NEV06527__46__1 [NEV06527.1] or G_NEV07560__46__1 [NEV07560.1]

5. Murein D,D-carboxypeptidase (murein5p5p) (periplasm), EC 3.4.16.4
   Two linked disacharide pentapeptide murein units (uncrosslinked, middle of chain) + H2O -> Two linked disacharide pentapeptide and tetrapeptide murein units (uncrosslinked, middle of chain) + D-Alanine  (periplasm)
   Genes: G_NEV05741__46__1 [NEV05741.1] or G_NEV06527__46__1 [NEV06527.1] or G_NEV06527__46__1 [NEV06527.1] or G_NEV07560__46__1 [NEV07560.1]

6. Murein D,D-carboxypeptidase (murein5p4p) (periplasm), EC 3.4.16.4
   H2O + Two linked disacharide pentapeptide and tetrapeptide murein units (uncrosslinked, middle of chain) -> Two linked disacharide tetrapeptide murein units (uncrosslinked, middle of chain) + D-Alanine  (periplasm)
   Genes: G_NEV05741__46__1 [NEV05741.1] or G_NEV06527__46__1 [NEV06527.1] or G_NEV06527__46__1 [NEV06527.1] or G_NEV07560__46__1 [NEV07560.1]

7. Murein L,D-carboxypeptidase (murein4p4p) (periplasm), EC 3.4.17.13
   H2O + Two linked disacharide tetrapeptide murein units (uncrosslinked, middle of chain) -> D-Alanine + Two linked disacharide tetrapeptide and tripeptide murein units (uncrosslinked, middle of chain)  (periplasm)
   Genes: G_NEV07871__46__1 [NEV07871.1] or G_NEV04556__46__1 [NEV04556.1]

8. Murein L,D-carboxypeptidase (murein4p3p) (periplasm), EC 3.4.17.13
   H2O + Two linked disacharide tetrapeptide and tripeptide murein units (uncrosslinked, middle of chain) -> Two linked disacharide tripeptide murein units (uncrosslinked, middle of chain) + D-Alanine  (periplasm)
   Genes: G_NEV07871__46__1 [NEV07871.1] or G_NEV04556__46__1 [NEV04556.1]

9. Murein L,D-carboxypeptidase (murein5p5p) (periplasm), EC 3.4.17.13
   Two linked disacharide pentapeptide murein units (uncrosslinked, middle of chain) + H2O -> D-Alanyl-D-alanine + Two linked disacharide pentapeptide and tripeptide murein units (uncrosslinked, middle of chain)  (periplasm)
   Genes: G_NEV07871__46__1 [NEV07871.1] or G_NEV04556__46__1 [NEV04556.1]

10. Murein D,D-carboxypeptidase (murein5p3p) (periplasm), EC 3.4.16.4
   H2O + Two linked disacharide pentapeptide and tripeptide murein units (uncrosslinked, middle of chain) -> D-Alanine + Two linked disacharide tetrapeptide and tripeptide murein units (uncrosslinked, middle of chain)  (periplasm)
   Genes: G_NEV05741__46__1 [NEV05741.1] or G_NEV06527__46__1 [NEV06527.1] or G_NEV06527__46__1 [NEV06527.1] or G_NEV07560__46__1 [NEV07560.1]

11. Murein crosslinking transpeptidase 1A:(A2pm->D-ala) (periplasm)
   Two linked disacharide pentapeptide murein units (uncrosslinked, middle of chain) -> Two disacharide linked murein units, pentapeptide crosslinked tetrapeptide (A2pm->D-ala) (middle of chain) + D-Alanine  (periplasm)
   Genes: (G_NEV07560__46__1 [NEV07560.1] and G_NEV05443__46__1 [NEV05443.1] and G_NEV08419__46__1 [NEV08419.1]) or (G_NEV07560__46__1 [NEV07560.1] and G_NEV05443__46__1 [NEV05443.1] and G_NEV03492__46__1 [NEV03492.1])

12. Murein D,D-carboxypeptidase (murein5px4p) (periplasm), EC 3.4.16.4
   H2O + Two disacharide linked murein units, pentapeptide crosslinked tetrapeptide (A2pm->D-ala) (middle of chain) -> Two disacharide linked murein units, tetrapeptide corsslinked tetrapeptide (A2pm->D-ala) (middle of chain) + D-Alanine  (periplasm)
   Genes: G_NEV05741__46__1 [NEV05741.1] or G_NEV06527__46__1 [NEV06527.1] or G_NEV05741__46__1 [NEV05741.1] or G_NEV05741__46__1 [NEV05741.1]

13. Murein L,D-carboxypeptidase (murein5px4p) (periplasm), EC 3.4.17.13
   H2O + Two disacharide linked murein units, pentapeptide crosslinked tetrapeptide (A2pm->D-ala) (middle of chain) -> Two disacharide linked murein units, tripeptide crosslinked tetrapeptide (A2pm->D-ala) (middle of chain) + D-Alanyl-D-alanine  (periplasm)
   Genes: G_NEV07871__46__1 [NEV07871.1] or G_NEV04556__46__1 [NEV04556.1]

14. Murein L,D-carboxypeptidase (murein5px3p) (periplasm), EC 3.4.17.13
   H2O + Two disacharide linked murein units, pentapeptide corsslinked tripeptide (A2pm->A2pm) (middle of chain) -> D-Alanyl-D-alanine + Two disacharide linked murein units, tripeptide crosslinked tripeptide (A2pm->A2pm) (middle of chain)  (periplasm)
   Genes: G_NEV07871__46__1 [NEV07871.1] or G_NEV04556__46__1 [NEV04556.1]

Subsystem: Murein Biosynthesis